AGORA2 Cutibacterium acnes J139: NAD metabolism
Organism: Cutibacterium acnes J139
17 reactions and 25 genes.

reaction | equation | compartment | EC | gene rule | PMID
NADK: NAD Kinase | ATP + NAD+ -> ADP + H+ + NADP+ | cytosol | 2.7.1.23 | WP_002513297.1 or HMPREF9206_RS07390 | -
NADK2: NAD kinase (dTTP) | dTTP + NAD+ -> dTDP + H+ + NADP+ | cytosol | 2.7.1.23 | HMPREF9206_RS07390 or WP_002513297.1 | -
NADPPPS: NADP phosphatase | H2O + NADP+ -> NAD+ + phosphate | cytosol | 3.1.3.-, 3.1.3.1, 3.1.3.2 | WP_023269140.1 | -
NMNAT: nicotinamide-nucleotide adenylyltransferase | ATP + H+ + NMN -> NAD+ + Diphosphate | cytosol | 2.7.7.1, 2.7.7.18 | (HMPREF9206_RS01330 or WP_002514695.1) or HMPREF9206_RS05000 | -
NMNPH: NMN phosphatase | ADP + H+ + NMN -> ATP + N-Ribosylnicotinamide | cytosol | 3.1.3.2 | HMPREF9206_RS03135 | -
PNP: Purine-Nucleoside Phosphorylase | phosphate + N-Ribosylnicotinamide <-> H+ + Nicotinamide + alpha-D-Ribose 1-phosphate | cytosol | 2.4.2.-, 2.4.2.1 | HMPREF9206_RS01235 or WP_002514723.1 | -
NNAM: nicotinamidase | H2O + Nicotinamide -> Nicotinate + Ammonium | cytosol | 3.5.1.19 | WP_002513724.1 or HMPREF9206_RS05530 | -
NAPRT: NAPRTase | H+ + Nicotinate + 5-Phospho-alpha-D-ribose 1-diphosphate -> Nicotinate D-ribonucleotide + Diphosphate | cytosol | 2.4.2.11 | HMPREF9206_RS01395 or WP_002514680.1 | -
NNATr: Nicotinate-Nucleotide Adenylyltransferase | ATP + H+ + Nicotinate D-ribonucleotide -> Deamino-NAD+ + Diphosphate | cytosol | 2.7.7.1, 2.7.7.18 | 679194.3.1103.peg | -
NADS1: NAD synthase (nh3) | ATP + Deamino-NAD+ + Ammonium -> AMP + H+ + NAD+ + Diphosphate | cytosol | 6.3.1.5, 6.3.5.1 | 679194.3.1424.peg | -
NADS2: NAD Synthase (Glutamine-Hydrolysing) | ATP + Deamino-NAD+ + L-glutamine + H2O -> AMP + L-glutamate + H+ + NAD+ + Diphosphate | cytosol | 6.3.5.1 | HMPREF9206_RS03485 | -
NNDMBRT: Nicotinate-nucleotide dimethylbenzimidazole phosphoribosyltransferase | 5,6-Dimethylbenzimidazole + Nicotinate D-ribonucleotide -> N1-(5-Phospho-alpha-D-ribosyl)-5,6-dimethylbenzimidazole + H+ + Nicotinate | cytosol | 2.4.2.21 | WP_032504742.1 or HMPREF9206_RS07980 or HMPREF9206_RS05350 | -
NP1_r: nucleotide phosphatase | H+ + Nicotinate + alpha-D-Ribose 1-phosphate <-> Nicotinate D-ribonucleoside + phosphate | cytosol | 2.4.2.1 | HMPREF9206_RS01235 or WP_002514723.1 | -
NT5C: Nicotinate D-Ribonucleotide Phosphohydrolase | H2O + Nicotinate D-ribonucleotide -> Nicotinate D-ribonucleoside + phosphate | cytosol | 3.1.3.-, 3.1.3.5 | HMPREF9206_RS02070 or HMPREF9206_RS02075 or HMPREF9206_RS02080 | -
r0527: Nicotinamide-D-Ribonucleotide Amidohydrolase | H2O + NMN <-> Ammonium + Nicotinate D-ribonucleotide | cytosol | 3.5.1.42 | WP_002514323.1 | -
THD1: NAD(P) transhydrogenase (B-specific) | NAD+ + NADPH <-> NADH + NADP+ | cytosol | 1.6.1.1 | HMPREF9206_RS04055 or HMPREF9206_RS04060 | -
THD2: NAD(P) transhydrogenase | 2 H+ [extracellular space] + NADH [cytosol] + NADP+ [cytosol] -> 2 H+ [cytosol] + NAD+ [cytosol] + NADPH [cytosol] | several | 1.6.1.1 | HMPREF9206_RS04055 and HMPREF9206_RS04060 | -

Genes: WP_002513297.1, HMPREF9206_RS07390, WP_023269140.1, 679194.3.1424.peg, HMPREF9206_RS03485, HMPREF9206_RS01395, WP_002514680.1, HMPREF9206_RS01330, WP_002514695.1, HMPREF9206_RS05000, HMPREF9206_RS03135, WP_002513724.1, HMPREF9206_RS05530, 679194.3.1103.peg, WP_032504742.1, HMPREF9206_RS07980, HMPREF9206_RS05350, HMPREF9206_RS01235, WP_002514723.1, HMPREF9206_RS02070, HMPREF9206_RS02075, HMPREF9206_RS02080, HMPREF9206_RS04055, HMPREF9206_RS04060, WP_002514323.1